Pathway: alpha-Linolenic acid metabolism - Hymenobacter sp. DG25A
KEGG pathway hye00592
Organism: Hymenobacter sp. DG25A (Prokaryotes > Bacteria > Bacteroidota > Hymenobacter)
The steps and any description are KEGG's general ones. This genome's genes are matched to them by orthology.
Class: Metabolism > Lipid metabolism

Reactions
3-Oxo-OPC8-CoA => OPC6-CoA. OPC6-CoA + Acetyl-CoA <=> CoA + 3-Oxo-OPC8-CoA (R07891, EC 2.3.1.16). Catalysed by acetyl-CoA acyltransferase: AM218_12355.
3-Oxo-OPC6-CoA => OPC4-CoA. OPC4-CoA + Acetyl-CoA <=> CoA + 3-Oxo-OPC6-CoA (R07895, EC 2.3.1.16). Catalysed by acetyl-CoA acyltransferase: AM218_12355.
3-Oxo-OPC4-CoA => (+)-7-Isojasmonic acid CoA. (+)-7-Isojasmonic acid CoA + Acetyl-CoA <=> CoA + 3-Oxo-OPC4-CoA (R07899, EC 2.3.1.16). Catalysed by acetyl-CoA acyltransferase: AM218_12355.
